One subsystem of GintestinalisAssemblageADH (maureencarey/paradigm), a genome-scale metabolic model of an organism or community that the file does not name: 3 reactions.
The model file names no subsystems; reactions are grouped by the subsystem or pathway that their identifiers have in BiGG, VMH, KEGG or MetaCyc, so a group may be only a fragment of its pathway.

1. Glutathione peridoxase, EC 1.11.1.9
   2 Reduced glutathione + Hydrogen peroxide => Oxidized glutathione + 2 H2O  (cytoplasm)

2. Glutathione peroxidase, EC 1.11.1.9
   2 Reduced glutathione + Hydrogen peroxide => Oxidized glutathione + 2 H2O  (extracellular)

3. Glutathione hydralase (periplasmic), EC 3.4.19.13
   Reduced glutathione + H2O => Cys Gly + L-Glutamate  (cytoplasm)

Subsystem: Glutathione metabolism